Path2Models BMID000000141288: Taurine and hypotaurine metabolism
Organism: Eubacterium eligens (strain ATCC 27750 / VPI C15-48)
3 reactions and 11 genes.
The model assigns no subsystems; reactions are grouped by the KEGG pathway of their KEGG reaction, so a group may be only a fragment of its pathway. Arrows are two-way because the pipeline did not curate directions.

- CoA + acetyl phosphate(2-) <-> acetyl-CoA(4-) + phosphate in the intracellular. acetyl-CoA:phosphate acetyltransferase (EC 2.3.1.8), encoded by pta [EUBELI_01065] or MetaCyc_GH1N_2706_MONOMER or MetaCyc_GH1N_1065_MONOMER.
- acetyl phosphate(2-) + ADP <-> acetate + ATP in the intracellular. ATP:acetate phosphotransferase (EC 2.7.2.1, 2.7.2.15), encoded by EUBELI_RS05145 [EUBELI_01064] or MetaCyc_GH1N_1064_MONOMER.
- H2O + NAD(+) + L-glutamate <-> H(+) + NADH(2-) + NH4(+) + 2-oxoglutarate in the intracellular. L-glutamate:NAD+ oxidoreductase (deaminating) (EC 1.4.1.2, 1.4.1.3, 1.4.1.4), encoded by gdhA [EUBELI_01617] or EUBELI_RS03025 [EUBELI_00628] or gltA [EUBELI_00917] or EUBELI_RS06830 [EUBELI_01410] or EUBELI_RS09180 [EUBELI_01910] or MetaCyc_GH1N_1616_MONOMER.

Genes: pta, MetaCyc_GH1N_2706_MONOMER, MetaCyc_GH1N_1065_MONOMER, EUBELI_RS05145, MetaCyc_GH1N_1064_MONOMER, gdhA, EUBELI_RS03025, gltA, EUBELI_RS06830, EUBELI_RS09180, MetaCyc_GH1N_1616_MONOMER